90241.3 (emmamglass/ProbioticsAndWomensHealth): Limonene and pinene degradation
Organism: Lwoffella lincolnii
8 reactions and 5 genes.
The model file names no subsystems; reactions are grouped by the subsystem or pathway that their identifiers have in BiGG, VMH, KEGG or MetaCyc, so a group may be only a fragment of its pathway.
Gene identifiers with a prefix, such as prw:PsycPRwf_2100, appear to be sequence matches in KEGG and can belong to other species.

1. trans-2-Methyl-5-isopropylhexa-2,5-dienoyl-CoA hydro-lyase, EC 4.2.1.17
   trans-2-Methyl-5-isopropylhexa-2,5-dienoyl-CoA + H2O <-> 3-Hydroxy-2,6-dimethyl-5-methylene-heptanoyl-CoA  (cytosol)
   Genes: prw:PsycPRwf_2100

2. cis-2-Methyl-5-isopropylhexa-2,5-dienoyl-CoA hydro-lyase, EC 4.2.1.17
   cis-2-Methyl-5-isopropylhexa-2,5-dienoyl-CoA + H2O <-> 3-Hydroxy-2,6-dimethyl-5-methylene-heptanoyl-CoA  (cytosol)
   Genes: prw:PsycPRwf_2100

3. Perillyl-alcohol:NAD+ oxidoreductase, EC 1.1.1.144
   Perillyl alcohol + NAD <-> Perillaldehyde + NADH + H+  (cytosol)
   Genes: ag:AAC25032

4. Aldehyde:NAD+ oxidoreductase, EC 1.2.1.3
   H2O + NAD + Perillaldehyde <-> Perillic acid + NADH + 2 H+  (cytosol)
   Genes: bxe:Bxe_A0172 or sld:T261_0279

5. limonene,NADPH:oxygen oxidoreductase, EC 1.14.13.107
   (+)-Limonene + NADPH + O2 + H+ -> Limonene oxide + H2O + NADP  (cytosol)
   Genes: sphb:EP837_02941

6. (S)-limonene,NADH:oxygen oxidoreductase, EC 1.14.13.107
   NADH + O2 + H+ + Limonene -> (4S)-Limonene-1,2-epoxide + H2O + NAD  (cytosol)
   Genes: sphb:EP837_02941

7. Limonene 1,2-Monooxygenase, EC 1.14.13.107
   NADH + O2 + H+ + (+)-Limonene -> H2O + NAD + Limonene oxide  (cytosol)
   Genes: sphb:EP837_02941

8. (S)-limonene,NADPH:oxygen oxidoreductase, EC 1.14.13.107
   NADPH + O2 + H+ + Limonene -> H2O + NADP + (4S)-Limonene-1,2-epoxide  (cytosol)
   Genes: sphb:EP837_02941

Genes: prw:PsycPRwf_2100, ag:AAC25032, sphb:EP837_02941, bxe:Bxe_A0172, sld:T261_0279